Path2Models BMID000000140343: Selenocompound metabolism
Organism: Haemophilus influenzae (strain PittGG)
6 reactions and 12 genes.
The model assigns no subsystems; reactions are grouped by the KEGG pathway of their KEGG reaction, so a group may be only a fragment of its pathway. Arrows are two-way because the pipeline did not curate directions.

1. ATP:selenide, water phosphotransferase (MNXR4805_i), EC 2.7.9.3
   H2O + ATP + hydrogen selenide ⇌ H(+) + selenophosphate + AMP + phosphate  (intracellular)
   Genes: CGSHiGG_03615 or MetaCyc_GJA4_617_MONOMER
   KEGG R03595

2. selenophosphate:L-seryl-tRNASec selenium transferase (MNXR55909_i), EC 2.9.1.1
   H(+) + phosphate + L-selenocysteinyl-tRNA(Sec) ⇌ selenophosphate + L-seryl-tRNA(Sec)  (intracellular)
   Genes: MetaCyc_GJA4_1192_MONOMER
   KEGG R08219

3. Selenomethionine:tRNAMet ligase (AMP-forming) (MNXR59708_i), EC 6.1.1.10
   diphosphate(3-) + AMP + Sem-tRNA(Met) ⇌ L-selenomethionine + ATP + tRNA(Met)  (intracellular)
   Genes: CGSHiGG_01600
   KEGG R04773

4. 5-methyltetrahydropteroyltri-L-glutamate:L-selenohomocysteine Se-methyltransferase (MNXR61122_i), EC 2.1.1.13, 2.1.1.14
   5 H(+) + L-selenomethionine + tetrahydropteroyltri-L-glutamate(4-) ⇌ 5 H(+) + selenohomocysteine + 5-methyltetrahydropteroyltri-L-glutamate(4-)  (intracellular)
   Genes: CGSHiGG_02260 or MetaCyc_GJA4_371_MONOMER or MetaCyc_GJA4_373_MONOMER
   KEGG R09365

5. Selenocystathionine L-homocysteine-lyase (deaminating) (MNXR15847_i), EC 4.4.1.8
   2 H(+) + NH4(+) + pyruvate + selenohomocysteine ⇌ 2 H(+) + L-selenocystathionine + H2O  (intracellular)
   Genes: CGSHiGG_03195 or CGSHiGG_09195 or MetaCyc_GJA4_540_MONOMER or MetaCyc_GJA4_547_MONOMER
   KEGG R04941

6. L-selenocysteine selenide-lyase (L-alanine-forming) (MNXR57189_i), EC 4.4.1.16
   H(+) + L-alanine zwitterion + an oxidized electron acceptor + hydrogen selenide ⇌ AH2 + L-selenocysteine zwitterion  (intracellular)
   Genes: MetaCyc_GJA4_254_MONOMER
   KEGG R03599